One subsystem of EMBL GEMs Eubacterium eligens ATCC 27750, a genome-scale metabolic model of Eubacterium eligens ATCC 27750: 4 reactions and 4 genes.
The model file names no subsystems; reactions are grouped by the subsystem or pathway that their identifiers have in BiGG, VMH, KEGG or MetaCyc, so a group may be only a fragment of its pathway.

1. Adenylate kinase (Inorganic triphosphate), EC 2.7.4.3
   AMP + Inorganic triphosphate <=> ADP + Diphosphate  (cytosol)
   Genes: EUBELI_RS01545 [WP_012738593_1]

2. CMP deaminase, EC 3.5.4.12
   CMP + H+ + H2O => Ammonium + UMP  (cytosol)
   Genes: EUBELI_RS12560 [WP_012740747_1]

3. CTP synthase  NH3, EC 6.3.4.2
   ATP + Ammonium + UTP => ADP + CTP + 2 H+ + Phosphate  (cytosol)
   Genes: EUBELI_RS08100 [WP_041688244_1]

4. 5-Methylcytosine aminohydrolase, EC 3.5.4.1
   H+ + H2O + 5-Methylcytosine <=> Ammonium + Thymine  (cytosol)
   Genes: WP_041688850.1

Subsystem: Nucleotide Metabolism